One subsystem of filtered-Reactions.tbl (DriesClose/Validation-PaRMMoSaHN), a genome-scale metabolic model of an organism or community that the file does not name: 7 reactions and 1 gene.

1. GTP 7,8-8,9-dihydrolase, EC 3.5.4.16
   H2O + GTP => 2 H+ + Formate + 7,8-Dihydroneopterin 3'-triphosphate  (cytosol)
   Genes: EABAIN_06155
   KEGG R00424; MetaNetX MNXR100453

2. formamidopyrimidine nucleoside triphosphate amidohydrolase, EC 3.5.4.16
   H2O + Formamidopyrimidine nucleoside triphosphate <=> H+ + Formate + 2,5-Diaminopyrimidine nucleoside triphosphate  (cytosol)
   Genes: EABAIN_06155
   MetaNetX MNXR105382

3. 2,5-Diaminopyrimidine nucleoside triphosphate mutase, EC 3.5.4.16
   2,5-Diaminopyrimidine nucleoside triphosphate <=> 2,5-Diamino-6-(5'-triphosphoryl-3',4'-trihydroxy-2'-oxopentyl)- amino-4-oxopyrimidine  (cytosol)
   Genes: EABAIN_06155
   KEGG R05048; MetaNetX MNXR105383

4. 2-Amino-4-hydroxy-6-(erythro-1,2,3-trihydroxypropyl) dihydropteridine triphosphate hydrolase, EC 3.5.4.16
   2,5-Diamino-6-(5'-triphosphoryl-3',4'-trihydroxy-2'-oxopentyl)- amino-4-oxopyrimidine => H2O + 7,8-Dihydroneopterin 3'-triphosphate  (cytosol)
   Genes: EABAIN_06155
   KEGG R04639; MetaNetX MNXR105370

5. GTP 8,9-hydrolase, EC 3.5.4.16
   H2O + GTP => H+ + Formamidopyrimidine nucleoside triphosphate  (cytosol)
   Genes: EABAIN_06155
   MetaNetX MNXR105308

6. ATP:2-amino-4-hydroxy-6-hydroxymethyl-7,8-dihydropteridine 6'-pyrophosphotransferase, EC 2.7.6.3
   ATP + 6-hydroxymethyl dihydropterin => H+ + AMP + 2-Amino-4-hydroxy-6-hydroxymethyl-7-8-dihydropteridinediphosphate  (cytosol)
   Genes: EABAIN_06155
   KEGG R03503; MetaNetX MNXR100694

7. 2-amino-4-hydroxy-6-hydroxymethyldihydropteridine diphosphokinase, EC 2.7.6.3
   ATP + 2-amino-6-[1-hydroxyethyl]-7-methyl-7,8-dihydropterin => 2 H+ + AMP + [1-(2-amino-7-methyl-4-oxo-7,8-dihydro-3H-pteridin-6-yl)]ethyl diphosphate  (cytosol)
   Genes: EABAIN_06155

Subsystem: 6-hydroxymethyl-dihydropterin diphosphate biosynthesis I